One subsystem of The Consensus Genome-Scale Metabolic Model of Yeast (hongzhonglu/digital_cell_course), a genome-scale metabolic model of Saccharomyces cerevisiae S288C: 40 reactions.

- phosphatidate (1-16:0, 2-16:1) [endoplasmic reticulum membrane] ⇌ phosphatidate (1-16:0, 2-16:1) [vacuolar membrane]. phosphatidate (1-16:0, 2-16:1) transport, ER membrane-vacuolar membrane, no gene assigned.
- phosphatidate (1-16:1, 2-16:1) [endoplasmic reticulum membrane] ⇌ phosphatidate (1-16:1, 2-16:1) [vacuolar membrane]. phosphatidate (1-16:1, 2-16:1) transport, ER membrane-vacuolar membrane, no gene assigned.
- phosphatidate (1-18:0, 2-16:1) [endoplasmic reticulum membrane] ⇌ phosphatidate (1-18:0, 2-16:1) [vacuolar membrane]. phosphatidate (1-18:0, 2-16:1) transport, ER membrane-vacuolar membrane, no gene assigned.
- phosphatidate (1-18:1, 2-16:1) [endoplasmic reticulum membrane] ⇌ phosphatidate (1-18:1, 2-16:1) [vacuolar membrane]. phosphatidate (1-18:1, 2-16:1) transport, ER membrane-vacuolar membrane, no gene assigned.
- phosphatidate (1-16:0, 2-18:1) [endoplasmic reticulum membrane] ⇌ phosphatidate (1-16:0, 2-18:1) [vacuolar membrane]. phosphatidate (1-16:0, 2-18:1) transport, ER membrane-vacuolar membrane, no gene assigned.
- phosphatidate (1-16:1, 2-18:1) [endoplasmic reticulum membrane] ⇌ phosphatidate (1-16:1, 2-18:1) [vacuolar membrane]. phosphatidate (1-16:1, 2-18:1) transport, ER membrane-vacuolar membrane, no gene assigned.
- phosphatidate (1-18:0, 2-18:1) [endoplasmic reticulum membrane] ⇌ phosphatidate (1-18:0, 2-18:1) [vacuolar membrane]. phosphatidate (1-18:0, 2-18:1) transport, ER membrane-vacuolar membrane, no gene assigned.
- phosphatidate (1-18:1, 2-18:1) [endoplasmic reticulum membrane] ⇌ phosphatidate (1-18:1, 2-18:1) [vacuolar membrane]. phosphatidate (1-18:1, 2-18:1) transport, ER membrane-vacuolar membrane, no gene assigned.
- 1-phosphatidyl-1D-myo-inositol (1-16:0, 2-16:1) [endoplasmic reticulum membrane] ⇌ 1-phosphatidyl-1D-myo-inositol (1-16:0, 2-16:1) [vacuolar membrane]. 1-phosphatidyl-1D-myo-inositol (1-16:0, 2-16:1) transport, ER membrane-vacuolar membrane, no gene assigned.
- 1-phosphatidyl-1D-myo-inositol (1-16:1, 2-16:1) [endoplasmic reticulum membrane] ⇌ 1-phosphatidyl-1D-myo-inositol (1-16:1, 2-16:1) [vacuolar membrane]. 1-phosphatidyl-1D-myo-inositol (1-16:1, 2-16:1) transport, ER membrane-vacuolar membrane, no gene assigned.
- 1-phosphatidyl-1D-myo-inositol (1-18:0, 2-16:1) [endoplasmic reticulum membrane] ⇌ 1-phosphatidyl-1D-myo-inositol (1-18:0, 2-16:1) [vacuolar membrane]. 1-phosphatidyl-1D-myo-inositol (1-18:0, 2-16:1) transport, ER membrane-vacuolar membrane, no gene assigned.
- 1-phosphatidyl-1D-myo-inositol (1-18:1, 2-16:1) [endoplasmic reticulum membrane] ⇌ 1-phosphatidyl-1D-myo-inositol (1-18:1, 2-16:1) [vacuolar membrane]. 1-phosphatidyl-1D-myo-inositol (1-18:1, 2-16:1) transport, ER membrane-vacuolar membrane, no gene assigned.
- 1-phosphatidyl-1D-myo-inositol (1-16:0, 2-18:1) [endoplasmic reticulum membrane] ⇌ 1-phosphatidyl-1D-myo-inositol (1-16:0, 2-18:1) [vacuolar membrane]. 1-phosphatidyl-1D-myo-inositol (1-16:0, 2-18:1) transport, ER membrane-vacuolar membrane, no gene assigned.
- 1-phosphatidyl-1D-myo-inositol (1-16:1, 2-18:1) [endoplasmic reticulum membrane] ⇌ 1-phosphatidyl-1D-myo-inositol (1-16:1, 2-18:1) [vacuolar membrane]. 1-phosphatidyl-1D-myo-inositol (1-16:1, 2-18:1) transport, ER membrane-vacuolar membrane, no gene assigned.
- 1-phosphatidyl-1D-myo-inositol (1-18:0, 2-18:1) [endoplasmic reticulum membrane] ⇌ 1-phosphatidyl-1D-myo-inositol (1-18:0, 2-18:1) [vacuolar membrane]. 1-phosphatidyl-1D-myo-inositol (1-18:0, 2-18:1) transport, ER membrane-vacuolar membrane, no gene assigned.
- 1-phosphatidyl-1D-myo-inositol (1-18:1, 2-18:1) [endoplasmic reticulum membrane] ⇌ 1-phosphatidyl-1D-myo-inositol (1-18:1, 2-18:1) [vacuolar membrane]. 1-phosphatidyl-1D-myo-inositol (1-18:1, 2-18:1) transport, ER membrane-vacuolar membrane, no gene assigned.
- phosphatidyl-L-serine (1-16:0, 2-16:1) [endoplasmic reticulum membrane] ⇌ phosphatidyl-L-serine (1-16:0, 2-16:1) [vacuolar membrane]. phosphatidyl-L-serine (1-16:0, 2-16:1) transport, ER membrane-vacuolar membrane, no gene assigned.
- phosphatidyl-L-serine (1-16:1, 2-16:1) [endoplasmic reticulum membrane] ⇌ phosphatidyl-L-serine (1-16:1, 2-16:1) [vacuolar membrane]. phosphatidyl-L-serine (1-16:1, 2-16:1) transport, ER membrane-vacuolar membrane, no gene assigned.
- phosphatidyl-L-serine (1-18:0, 2-16:1) [endoplasmic reticulum membrane] ⇌ phosphatidyl-L-serine (1-18:0, 2-16:1) [vacuolar membrane]. phosphatidyl-L-serine (1-18:0, 2-16:1) transport, ER membrane-vacuolar membrane, no gene assigned.
- phosphatidyl-L-serine (1-18:1, 2-16:1) [endoplasmic reticulum membrane] ⇌ phosphatidyl-L-serine (1-18:1, 2-16:1) [vacuolar membrane]. phosphatidyl-L-serine (1-18:1, 2-16:1) transport, ER membrane-vacuolar membrane, no gene assigned.
- phosphatidyl-L-serine (1-16:0, 2-18:1) [endoplasmic reticulum membrane] ⇌ phosphatidyl-L-serine (1-16:0, 2-18:1) [vacuolar membrane]. phosphatidyl-L-serine (1-16:0, 2-18:1) transport, ER membrane-vacuolar membrane, no gene assigned.
- phosphatidyl-L-serine (1-16:1, 2-18:1) [endoplasmic reticulum membrane] ⇌ phosphatidyl-L-serine (1-16:1, 2-18:1) [vacuolar membrane]. phosphatidyl-L-serine (1-16:1, 2-18:1) transport, ER membrane-vacuolar membrane, no gene assigned.
- phosphatidyl-L-serine (1-18:0, 2-18:1) [endoplasmic reticulum membrane] ⇌ phosphatidyl-L-serine (1-18:0, 2-18:1) [vacuolar membrane]. phosphatidyl-L-serine (1-18:0, 2-18:1) transport, ER membrane-vacuolar membrane, no gene assigned.
- phosphatidyl-L-serine (1-18:1, 2-18:1) [endoplasmic reticulum membrane] ⇌ phosphatidyl-L-serine (1-18:1, 2-18:1) [vacuolar membrane]. phosphatidyl-L-serine (1-18:1, 2-18:1) transport, ER membrane-vacuolar membrane, no gene assigned.
- phosphatidylethanolamine (1-16:0, 2-16:1) [vacuolar membrane] ⇌ phosphatidylethanolamine (1-16:0, 2-16:1) [endoplasmic reticulum membrane]. phosphatidylethanolamine (1-16:0, 2-16:1) transport, vacuolar membrane-ER membrane, no gene assigned.
- phosphatidylethanolamine (1-16:1, 2-16:1) [vacuolar membrane] ⇌ phosphatidylethanolamine (1-16:1, 2-16:1) [endoplasmic reticulum membrane]. phosphatidylethanolamine (1-16:1, 2-16:1) transport, vacuolar membrane-ER membrane, no gene assigned.
- phosphatidylethanolamine (1-18:0, 2-16:1) [vacuolar membrane] ⇌ phosphatidylethanolamine (1-18:0, 2-16:1) [endoplasmic reticulum membrane]. phosphatidylethanolamine (1-18:0, 2-16:1) transport, vacuolar membrane-ER membrane, no gene assigned.
- phosphatidylethanolamine (1-18:1, 2-16:1) [vacuolar membrane] ⇌ phosphatidylethanolamine (1-18:1, 2-16:1) [endoplasmic reticulum membrane]. phosphatidylethanolamine (1-18:1, 2-16:1) transport, vacuolar membrane-ER membrane, no gene assigned.
- phosphatidylethanolamine (1-16:0, 2-18:1) [vacuolar membrane] ⇌ phosphatidylethanolamine (1-16:0, 2-18:1) [endoplasmic reticulum membrane]. phosphatidylethanolamine (1-16:0, 2-18:1) transport, vacuolar membrane-ER membrane, no gene assigned.
- phosphatidylethanolamine (1-16:1, 2-18:1) [vacuolar membrane] ⇌ phosphatidylethanolamine (1-16:1, 2-18:1) [endoplasmic reticulum membrane]. phosphatidylethanolamine (1-16:1, 2-18:1) transport, vacuolar membrane-ER membrane, no gene assigned.
- phosphatidylethanolamine (1-18:0, 2-18:1) [vacuolar membrane] ⇌ phosphatidylethanolamine (1-18:0, 2-18:1) [endoplasmic reticulum membrane]. phosphatidylethanolamine (1-18:0, 2-18:1) transport, vacuolar membrane-ER membrane, no gene assigned.
- phosphatidylethanolamine (1-18:1, 2-18:1) [vacuolar membrane] ⇌ phosphatidylethanolamine (1-18:1, 2-18:1) [endoplasmic reticulum membrane]. phosphatidylethanolamine (1-18:1, 2-18:1) transport, vacuolar membrane-ER membrane, no gene assigned.
- 1-phosphatidyl-1D-myo-inositol 3-phosphate (1-16:0, 2-16:1) [vacuolar membrane] ⇌ 1-phosphatidyl-1D-myo-inositol 3-phosphate (1-16:0, 2-16:1) [endoplasmic reticulum membrane]. 1-phosphatidyl-1D-myo-inositol 3-phosphate (1-16:0, 2-16:1) transport, vacuolar membrane-ER membrane, no gene assigned.
- 1-phosphatidyl-1D-myo-inositol 3-phosphate (1-16:1, 2-16:1) [vacuolar membrane] ⇌ 1-phosphatidyl-1D-myo-inositol 3-phosphate (1-16:1, 2-16:1) [endoplasmic reticulum membrane]. 1-phosphatidyl-1D-myo-inositol 3-phosphate (1-16:1, 2-16:1) transport, vacuolar membrane-ER membrane, no gene assigned.
- 1-phosphatidyl-1D-myo-inositol 3-phosphate (1-18:0, 2-16:1) [vacuolar membrane] ⇌ 1-phosphatidyl-1D-myo-inositol 3-phosphate (1-18:0, 2-16:1) [endoplasmic reticulum membrane]. 1-phosphatidyl-1D-myo-inositol 3-phosphate (1-18:0, 2-16:1) transport, vacuolar membrane-ER membrane, no gene assigned.
- 1-phosphatidyl-1D-myo-inositol 3-phosphate (1-18:1, 2-16:1) [vacuolar membrane] ⇌ 1-phosphatidyl-1D-myo-inositol 3-phosphate (1-18:1, 2-16:1) [endoplasmic reticulum membrane]. 1-phosphatidyl-1D-myo-inositol 3-phosphate (1-18:1, 2-16:1) transport, vacuolar membrane-ER membrane, no gene assigned.
- 1-phosphatidyl-1D-myo-inositol 3-phosphate (1-16:0, 2-18:1) [vacuolar membrane] ⇌ 1-phosphatidyl-1D-myo-inositol 3-phosphate (1-16:0, 2-18:1) [endoplasmic reticulum membrane]. 1-phosphatidyl-1D-myo-inositol 3-phosphate (1-16:0, 2-18:1) transport, vacuolar membrane-ER membrane, no gene assigned.
- 1-phosphatidyl-1D-myo-inositol 3-phosphate (1-16:1, 2-18:1) [vacuolar membrane] ⇌ 1-phosphatidyl-1D-myo-inositol 3-phosphate (1-16:1, 2-18:1) [endoplasmic reticulum membrane]. 1-phosphatidyl-1D-myo-inositol 3-phosphate (1-16:1, 2-18:1) transport, vacuolar membrane-ER membrane, no gene assigned.
- 1-phosphatidyl-1D-myo-inositol 3-phosphate (1-18:0, 2-18:1) [vacuolar membrane] ⇌ 1-phosphatidyl-1D-myo-inositol 3-phosphate (1-18:0, 2-18:1) [endoplasmic reticulum membrane]. 1-phosphatidyl-1D-myo-inositol 3-phosphate (1-18:0, 2-18:1) transport, vacuolar membrane-ER membrane, no gene assigned.
- 1-phosphatidyl-1D-myo-inositol 3-phosphate (1-18:1, 2-18:1) [vacuolar membrane] ⇌ 1-phosphatidyl-1D-myo-inositol 3-phosphate (1-18:1, 2-18:1) [endoplasmic reticulum membrane]. 1-phosphatidyl-1D-myo-inositol 3-phosphate (1-18:1, 2-18:1) transport, vacuolar membrane-ER membrane, no gene assigned.

Subsystem: Transport [erm, vm]